One subsystem of AGORA 1.03 Brevibacillus agri 5-2, a genome-scale metabolic model of Brevibacillus agri 5-2: 204 reactions and 246 genes (part 2 of 2).

- ATP [cytosol] + Glycyl-L-glutamate [extracellular space] + H2O [cytosol] => ADP [cytosol] + Glycyl-L-glutamate [cytosol] + H+ [cytosol] + phosphate [cytosol]. Glycyl-L-glutamate transport via ABC system, encoded by (g.240096.CDS.4810 or g.240096.CDS.4159 or g.240096.CDS.1862 or g.240096.CDS.4906 or g.240096.CDS.914 or g.240096.CDS.114 or g.240096.CDS.4087 or g.240096.CDS.2532 or g.240096.CDS.4144 or g.240096.CDS.5177 or g.240096.CDS.477 or g.240096.CDS.5231 or g.240096.CDS.4379 or g.240096.CDS.3 or g.240096.CDS.1971 or g.240096.CDS.4696 or g.240096.CDS.3394) or (g.240096.CDS.4888 or g.240096.CDS.1588 or g.240096.CDS.803 or g.240096.CDS.3935 or g.240096.CDS.806 or g.240096.CDS.4169 or g.240096.CDS.3925) or g.240096.CDS.1140 or (g.240096.CDS.1448 or g.240096.CDS.5144 or g.240096.CDS.5345 or g.240096.CDS.2500 or g.240096.CDS.1503 or g.240096.CDS.2418 or g.240096.CDS.5372 or g.240096.CDS.1060) or (g.240096.CDS.222 or g.240096.CDS.1723 or g.240096.CDS.2661 or g.240096.CDS.4449 or g.240096.CDS.1329 or g.240096.CDS.2063 or g.240096.CDS.4190 or g.240096.CDS.2585 or g.240096.CDS.4246 or g.240096.CDS.4948 or g.240096.CDS.3471 or g.240096.CDS.1900 or g.240096.CDS.4793 or g.240096.CDS.1825 or g.240096.CDS.317 or g.240096.CDS.4236 or g.240096.CDS.2078 or g.240096.CDS.4359 or g.240096.CDS.1441 or g.240096.CDS.2733 or g.240096.CDS.4853 or g.240096.CDS.1605 or g.240096.CDS.2257 or g.240096.CDS.2576 or g.240096.CDS.4088 or g.240096.CDS.2047 or g.240096.CDS.488 or g.240096.CDS.5268 or g.240096.CDS.985).
- Glycylleucine [extracellular space] + H+ [extracellular space] => Glycylleucine [cytosol] + H+ [cytosol]. Transport of Glycylleucine by the Apical Pept1 Amino Acid Transporters, encoded by (g.240096.CDS.477 or g.240096.CDS.4379 or g.240096.CDS.5231 or g.240096.CDS.3 or g.240096.CDS.4696 or g.240096.CDS.3394 or g.240096.CDS.1971 or g.240096.CDS.914 or g.240096.CDS.114 or g.240096.CDS.4810 or g.240096.CDS.4159 or g.240096.CDS.4906 or g.240096.CDS.1862 or g.240096.CDS.2532 or g.240096.CDS.4087 or g.240096.CDS.4144 or g.240096.CDS.5177) or (g.240096.CDS.806 or g.240096.CDS.4169 or g.240096.CDS.3925 or g.240096.CDS.3935 or g.240096.CDS.803 or g.240096.CDS.4888 or g.240096.CDS.1588) or g.240096.CDS.1140 or (g.240096.CDS.2500 or g.240096.CDS.1448 or g.240096.CDS.5144 or g.240096.CDS.5345 or g.240096.CDS.1060 or g.240096.CDS.5372 or g.240096.CDS.2418 or g.240096.CDS.1503) or (g.240096.CDS.1825 or g.240096.CDS.4793 or g.240096.CDS.3471 or g.240096.CDS.1900 or g.240096.CDS.2078 or g.240096.CDS.4359 or g.240096.CDS.4236 or g.240096.CDS.317 or g.240096.CDS.2257 or g.240096.CDS.4088 or g.240096.CDS.2047 or g.240096.CDS.2576 or g.240096.CDS.1605 or g.240096.CDS.2733 or g.240096.CDS.4853 or g.240096.CDS.1441 or g.240096.CDS.985 or g.240096.CDS.5268 or g.240096.CDS.488 or g.240096.CDS.222 or g.240096.CDS.2661 or g.240096.CDS.4449 or g.240096.CDS.1723 or g.240096.CDS.2063 or g.240096.CDS.1329 or g.240096.CDS.4948 or g.240096.CDS.4246 or g.240096.CDS.2585 or g.240096.CDS.4190).
- ATP [cytosol] + Glycyl-L-methionine [extracellular space] + H2O [cytosol] => ADP [cytosol] + Glycyl-L-methionine [cytosol] + H+ [cytosol] + phosphate [cytosol]. Glycyl-L-methionine transport via ABC system, encoded by (g.240096.CDS.477 or g.240096.CDS.4379 or g.240096.CDS.5231 or g.240096.CDS.3 or g.240096.CDS.3394 or g.240096.CDS.4696 or g.240096.CDS.1971 or g.240096.CDS.114 or g.240096.CDS.914 or g.240096.CDS.1862 or g.240096.CDS.4906 or g.240096.CDS.4159 or g.240096.CDS.4810 or g.240096.CDS.2532 or g.240096.CDS.4087 or g.240096.CDS.4144 or g.240096.CDS.5177) or (g.240096.CDS.3925 or g.240096.CDS.806 or g.240096.CDS.4169 or g.240096.CDS.3935 or g.240096.CDS.803 or g.240096.CDS.1588 or g.240096.CDS.4888) or g.240096.CDS.1140 or (g.240096.CDS.5372 or g.240096.CDS.1060 or g.240096.CDS.2418 or g.240096.CDS.1503 or g.240096.CDS.5144 or g.240096.CDS.5345 or g.240096.CDS.1448 or g.240096.CDS.2500) or (g.240096.CDS.4948 or g.240096.CDS.4246 or g.240096.CDS.4190 or g.240096.CDS.2585 or g.240096.CDS.2063 or g.240096.CDS.1329 or g.240096.CDS.4449 or g.240096.CDS.2661 or g.240096.CDS.1723 or g.240096.CDS.222 or g.240096.CDS.985 or g.240096.CDS.5268 or g.240096.CDS.488 or g.240096.CDS.4088 or g.240096.CDS.2257 or g.240096.CDS.2576 or g.240096.CDS.2047 or g.240096.CDS.2733 or g.240096.CDS.1605 or g.240096.CDS.4853 or g.240096.CDS.1441 or g.240096.CDS.4359 or g.240096.CDS.2078 or g.240096.CDS.4236 or g.240096.CDS.317 or g.240096.CDS.4793 or g.240096.CDS.1825 or g.240096.CDS.3471 or g.240096.CDS.1900).
- ATP [cytosol] + Glycylphenylalanine [extracellular space] + H2O [cytosol] => ADP [cytosol] + Glycylphenylalanine [cytosol] + H+ [cytosol] + phosphate [cytosol]. Glycyl-L-phenylalanine transport via ABC system, encoded by (g.240096.CDS.4696 or g.240096.CDS.3394 or g.240096.CDS.1971 or g.240096.CDS.3 or g.240096.CDS.4379 or g.240096.CDS.5231 or g.240096.CDS.477 or g.240096.CDS.5177 or g.240096.CDS.4144 or g.240096.CDS.2532 or g.240096.CDS.4087 or g.240096.CDS.914 or g.240096.CDS.114 or g.240096.CDS.4810 or g.240096.CDS.4159 or g.240096.CDS.4906 or g.240096.CDS.1862) or (g.240096.CDS.3935 or g.240096.CDS.3925 or g.240096.CDS.806 or g.240096.CDS.4169 or g.240096.CDS.4888 or g.240096.CDS.1588 or g.240096.CDS.803) or g.240096.CDS.1140 or (g.240096.CDS.5372 or g.240096.CDS.1060 or g.240096.CDS.2418 or g.240096.CDS.1503 or g.240096.CDS.1448 or g.240096.CDS.5345 or g.240096.CDS.5144 or g.240096.CDS.2500) or (g.240096.CDS.2661 or g.240096.CDS.4449 or g.240096.CDS.1723 or g.240096.CDS.222 or g.240096.CDS.2585 or g.240096.CDS.4190 or g.240096.CDS.4948 or g.240096.CDS.4246 or g.240096.CDS.2063 or g.240096.CDS.1329 or g.240096.CDS.317 or g.240096.CDS.2078 or g.240096.CDS.4359 or g.240096.CDS.4236 or g.240096.CDS.1900 or g.240096.CDS.3471 or g.240096.CDS.1825 or g.240096.CDS.4793 or g.240096.CDS.488 or g.240096.CDS.985 or g.240096.CDS.5268 or g.240096.CDS.1441 or g.240096.CDS.2257 or g.240096.CDS.2047 or g.240096.CDS.4088 or g.240096.CDS.2576 or g.240096.CDS.4853 or g.240096.CDS.1605 or g.240096.CDS.2733).
- ATP [cytosol] + Glycylproline [extracellular space] + H2O [cytosol] => ADP [cytosol] + Glycylproline [cytosol] + H+ [cytosol] + phosphate [cytosol]. Glycyl-L-proline transport via ABC system, encoded by (g.240096.CDS.4144 or g.240096.CDS.5177 or g.240096.CDS.114 or g.240096.CDS.914 or g.240096.CDS.1862 or g.240096.CDS.4906 or g.240096.CDS.4810 or g.240096.CDS.4159 or g.240096.CDS.2532 or g.240096.CDS.4087 or g.240096.CDS.3 or g.240096.CDS.3394 or g.240096.CDS.4696 or g.240096.CDS.1971 or g.240096.CDS.477 or g.240096.CDS.4379 or g.240096.CDS.5231) or (g.240096.CDS.803 or g.240096.CDS.4888 or g.240096.CDS.1588 or g.240096.CDS.806 or g.240096.CDS.3925 or g.240096.CDS.4169 or g.240096.CDS.3935) or g.240096.CDS.1140 or (g.240096.CDS.2500 or g.240096.CDS.5144 or g.240096.CDS.5345 or g.240096.CDS.1448 or g.240096.CDS.2418 or g.240096.CDS.1503 or g.240096.CDS.5372 or g.240096.CDS.1060) or (g.240096.CDS.5268 or g.240096.CDS.985 or g.240096.CDS.488 or g.240096.CDS.2733 or g.240096.CDS.4853 or g.240096.CDS.1605 or g.240096.CDS.2257 or g.240096.CDS.4088 or g.240096.CDS.2047 or g.240096.CDS.2576 or g.240096.CDS.1441 or g.240096.CDS.4236 or g.240096.CDS.2078 or g.240096.CDS.4359 or g.240096.CDS.317 or g.240096.CDS.4793 or g.240096.CDS.1825 or g.240096.CDS.1900 or g.240096.CDS.3471 or g.240096.CDS.4246 or g.240096.CDS.4948 or g.240096.CDS.2585 or g.240096.CDS.4190 or g.240096.CDS.1329 or g.240096.CDS.2063 or g.240096.CDS.1723 or g.240096.CDS.2661 or g.240096.CDS.4449 or g.240096.CDS.222).
- ATP [cytosol] + Glycyl-L-tyrosine [extracellular space] + H2O [cytosol] => ADP [cytosol] + Glycyl-L-tyrosine [cytosol] + H+ [cytosol] + phosphate [cytosol]. Glycyl-L-tyrosine transport via ABC system, encoded by (g.240096.CDS.1971 or g.240096.CDS.3394 or g.240096.CDS.4696 or g.240096.CDS.3 or g.240096.CDS.5231 or g.240096.CDS.4379 or g.240096.CDS.477 or g.240096.CDS.5177 or g.240096.CDS.4144 or g.240096.CDS.4087 or g.240096.CDS.2532 or g.240096.CDS.4906 or g.240096.CDS.1862 or g.240096.CDS.4810 or g.240096.CDS.4159 or g.240096.CDS.114 or g.240096.CDS.914) or (g.240096.CDS.4888 or g.240096.CDS.1588 or g.240096.CDS.803 or g.240096.CDS.3935 or g.240096.CDS.4169 or g.240096.CDS.806 or g.240096.CDS.3925) or g.240096.CDS.1140 or (g.240096.CDS.5345 or g.240096.CDS.5144 or g.240096.CDS.1448 or g.240096.CDS.2500 or g.240096.CDS.1503 or g.240096.CDS.2418 or g.240096.CDS.1060 or g.240096.CDS.5372) or (g.240096.CDS.2661 or g.240096.CDS.4449 or g.240096.CDS.1723 or g.240096.CDS.222 or g.240096.CDS.4948 or g.240096.CDS.4246 or g.240096.CDS.4190 or g.240096.CDS.2585 or g.240096.CDS.2063 or g.240096.CDS.1329 or g.240096.CDS.2078 or g.240096.CDS.4359 or g.240096.CDS.4236 or g.240096.CDS.317 or g.240096.CDS.4793 or g.240096.CDS.1825 or g.240096.CDS.3471 or g.240096.CDS.1900 or g.240096.CDS.985 or g.240096.CDS.5268 or g.240096.CDS.488 or g.240096.CDS.2257 or g.240096.CDS.4088 or g.240096.CDS.2576 or g.240096.CDS.2047 or g.240096.CDS.1605 or g.240096.CDS.4853 or g.240096.CDS.2733 or g.240096.CDS.1441).
- Glycine [extracellular space] + H+ [extracellular space] <=> Glycine [cytosol] + H+ [cytosol]. Glycine Reversible Transport via Proton Symport, encoded by g.240096.CDS.842.
- Reduced glutathione [extracellular space] => Reduced glutathione [cytosol]. glutathione transport, no gene assigned.
- Guanine [extracellular space] + H+ [extracellular space] => Guanine [cytosol] + H+ [cytosol]. guanine transport in via proton symport, no gene assigned.
- H2O [extracellular space] <=> H2O [cytosol]. H2O Transport via Diffusion, encoded by unknown gene.
- ATP [cytosol] + H2O [cytosol] + Protoheme [extracellular space] => ADP [cytosol] + H+ [cytosol] + Protoheme [cytosol] + phosphate [cytosol]. Heme transport via ABC system (EC 3.6.3.41), no gene assigned.
- ATP [cytosol] + H2O [cytosol] + hexanesulfonate [extracellular space] => ADP [cytosol] + H+ [cytosol] + hexanesulfonate [cytosol] + phosphate [cytosol]. hexanesulfonate transport via ABC system, encoded by g.240096.CDS.4383 and unknown genes.
- ATP [cytosol] + H2O [cytosol] + Hg2+ [cytosol] => ADP [cytosol] + H+ [cytosol] + Hg2+ [extracellular space] + phosphate [cytosol]. Mercury (Hg+2) ABC transporter, encoded by g.240096.CDS.4295 or g.240096.CDS.3913 or g.240096.CDS.2847.
- H+ [extracellular space] + L-histidine [extracellular space] <=> H+ [cytosol] + L-histidine [cytosol]. L-histidine reversible transport via proton symport, no gene assigned.
- Hypoxanthine [extracellular space] => Hypoxanthine [cytosol]. Hypoxanthine transport irreversible, encoded by g.240096.CDS.4926.
- ATP [cytosol] + H2O [cytosol] + L-isoleucine [extracellular space] => ADP [cytosol] + H+ [cytosol] + L-isoleucine [cytosol] + phosphate [cytosol]. L-isoleucine transport via ABC system, encoded by (g.240096.CDS.4578 or g.240096.CDS.1529 or g.240096.CDS.3971 or g.240096.CDS.1586) or (g.240096.CDS.4440 or g.240096.CDS.1364 or g.240096.CDS.4786 or g.240096.CDS.912 or g.240096.CDS.4996) or (g.240096.CDS.1626 or g.240096.CDS.1039 or g.240096.CDS.4407 or g.240096.CDS.4283) or (g.240096.CDS.1126 or g.240096.CDS.4855 or g.240096.CDS.4368 or g.240096.CDS.1417) or (g.240096.CDS.1814 or g.240096.CDS.4614 or g.240096.CDS.4260 or g.240096.CDS.1290).
- H+ [extracellular space] + L-isoleucine [extracellular space] <=> H+ [cytosol] + L-isoleucine [cytosol]. L-isoleucine reversible transport via proton symport, encoded by g.240096.CDS.2556 or g.240096.CDS.4723 or g.240096.CDS.3986.
- H+ [extracellular space] + indole-3-acetate [extracellular space] <=> H+ [cytosol] + indole-3-acetate [cytosol]. Indole-3-acetate transport in via proton symport reversible, no gene assigned.
- H+ [extracellular space] + Inosine [extracellular space] <=> H+ [cytosol] + Inosine [cytosol]. Inosine Transport in via Proton Symport, Reversible, encoded by g.240096.CDS.4675.
- ATP [cytosol] + H2O [cytosol] + Isethionic acid [extracellular space] => ADP [cytosol] + H+ [cytosol] + Isethionic acid [cytosol] + phosphate [cytosol]. isethionate transport via ABC system, encoded by unknown gene and g.240096.CDS.4383 and unknown gene.
- L-cysteate(1-) [extracellular space] + ATP [cytosol] + H2O [cytosol] => L-cysteate(1-) [cytosol] + ADP [cytosol] + H+ [cytosol] + phosphate [cytosol]. L-cysteate transport via ABC system, encoded by g.240096.CDS.4383 and unknown genes.
- ATP [cytosol] + H2O [cytosol] + L-leucine [extracellular space] => ADP [cytosol] + H+ [cytosol] + L-leucine [cytosol] + phosphate [cytosol]. L-leucine transport via ABC system, encoded by (g.240096.CDS.4578 or g.240096.CDS.1586 or g.240096.CDS.3971 or g.240096.CDS.1529) or (g.240096.CDS.912 or g.240096.CDS.4786 or g.240096.CDS.1364 or g.240096.CDS.4440 or g.240096.CDS.4996) or (g.240096.CDS.1039 or g.240096.CDS.4283 or g.240096.CDS.4407 or g.240096.CDS.1626) or (g.240096.CDS.4855 or g.240096.CDS.1126 or g.240096.CDS.1417 or g.240096.CDS.4368) or (g.240096.CDS.4614 or g.240096.CDS.1814 or g.240096.CDS.1290 or g.240096.CDS.4260).
- H+ [extracellular space] + L-leucine [extracellular space] <=> H+ [cytosol] + L-leucine [cytosol]. L-leucine reversible transport via proton symport, encoded by g.240096.CDS.4723 or g.240096.CDS.2556 or g.240096.CDS.3986.
- L-kynurenine [extracellular space] + H+ [extracellular space] <=> L-kynurenine [cytosol] + H+ [cytosol]. L-kynurenine transport in via proton symport reversible, no gene assigned.
- H+ [extracellular space] + (S)-lactate [extracellular space] <=> H+ [cytosol] + (S)-lactate [cytosol]. L-Lactate Reversible Transport via Proton Symport, no gene assigned.
- ATP [cytosol] + H2O [cytosol] + Maltohexaose [extracellular space] => ADP [cytosol] + H+ [cytosol] + Maltohexaose [cytosol] + phosphate [cytosol]. maltohexaose transport via ABC system, encoded by g.240096.CDS.3461 or g.240096.CDS.3622 or g.240096.CDS.3778.
- ATP [cytosol] + H2O [cytosol] + maltotriose [extracellular space] => ADP [cytosol] + H+ [cytosol] + maltotriose [cytosol] + phosphate [cytosol]. Maltotriose transport via ABC system (EC 3.6.3), encoded by g.240096.CDS.3778 and unknown gene and g.240096.CDS.3461 and g.240096.CDS.3622.
- ATP [cytosol] + H2O [cytosol] + Maltose [extracellular space] => ADP [cytosol] + H+ [cytosol] + Maltose [cytosol] + phosphate [cytosol]. maltose transport via ABC system (EC 3.6.3.19), encoded by g.240096.CDS.4933 or (g.240096.CDS.3622 and g.240096.CDS.3461 and g.240096.CDS.3778).
- Maltose [extracellular space] + Phosphoenolpyruvate [cytosol] => Maltose 6-phosphate [cytosol] + pyruvate [cytosol]. maltose transport via PEP:Pyr PTS, encoded by unknown genes and (g.240096.CDS.5433 or g.240096.CDS.1635).
- 2 H+ [extracellular space] + (S)-malate(2-) [extracellular space] => 2 H+ [cytosol] + (S)-malate(2-) [cytosol]. Malate transport via proton symport (2 H), encoded by g.240096.CDS.4638.
- H+ [extracellular space] + (S)-malate(2-) [extracellular space] <=> H+ [cytosol] + (S)-malate(2-) [cytosol]. L-malate reversible transport via proton symport, no gene assigned.
- D-Mannose [extracellular space] + Phosphoenolpyruvate [cytosol] => D-Mannose 6-phosphate [cytosol] + pyruvate [cytosol]. D-mannose transport via PEP:Pyr PTS, encoded by unknown genes and (g.240096.CDS.1635 or g.240096.CDS.5433) and unknown genes.
- ATP [cytosol] + H2O [cytosol] + L-methionyl-L-alanine [extracellular space] => ADP [cytosol] + H+ [cytosol] + L-methionyl-L-alanine [cytosol] + phosphate [cytosol]. L-methionyl-L-alanine transport via ABC system, encoded by (g.240096.CDS.5177 or g.240096.CDS.4144 or g.240096.CDS.2532 or g.240096.CDS.4087 or g.240096.CDS.914 or g.240096.CDS.114 or g.240096.CDS.4159 or g.240096.CDS.4810 or g.240096.CDS.4906 or g.240096.CDS.1862 or g.240096.CDS.4696 or g.240096.CDS.3394 or g.240096.CDS.1971 or g.240096.CDS.3 or g.240096.CDS.4379 or g.240096.CDS.5231 or g.240096.CDS.477) or (g.240096.CDS.4169 or g.240096.CDS.806 or g.240096.CDS.3925 or g.240096.CDS.3935 or g.240096.CDS.803 or g.240096.CDS.1588 or g.240096.CDS.4888) or g.240096.CDS.1140 or (g.240096.CDS.1060 or g.240096.CDS.5372 or g.240096.CDS.2418 or g.240096.CDS.1503 or g.240096.CDS.2500 or g.240096.CDS.5144 or g.240096.CDS.5345 or g.240096.CDS.1448) or (g.240096.CDS.222 or g.240096.CDS.4449 or g.240096.CDS.2661 or g.240096.CDS.1723 or g.240096.CDS.2063 or g.240096.CDS.1329 or g.240096.CDS.4948 or g.240096.CDS.4246 or g.240096.CDS.2585 or g.240096.CDS.4190 or g.240096.CDS.4793 or g.240096.CDS.1825 or g.240096.CDS.1900 or g.240096.CDS.3471 or g.240096.CDS.4359 or g.240096.CDS.2078 or g.240096.CDS.4236 or g.240096.CDS.317 or g.240096.CDS.2257 or g.240096.CDS.2576 or g.240096.CDS.4088 or g.240096.CDS.2047 or g.240096.CDS.2733 or g.240096.CDS.1605 or g.240096.CDS.4853 or g.240096.CDS.1441 or g.240096.CDS.985 or g.240096.CDS.5268 or g.240096.CDS.488).
- ATP [cytosol] + H2O [cytosol] + D-Methionine [extracellular space] => ADP [cytosol] + H+ [cytosol] + D-Methionine [cytosol] + phosphate [cytosol]. D-methionine transport via ABC system, encoded by unknown gene and (g.240096.CDS.3186 or g.240096.CDS.4251 or g.240096.CDS.2696 or g.240096.CDS.3302) and (g.240096.CDS.2386 or g.240096.CDS.3169 or g.240096.CDS.4667 or g.240096.CDS.3747).
- ATP [cytosol] + H2O [cytosol] + L-Methionine Sulfoxide [extracellular space] => ADP [cytosol] + H+ [cytosol] + L-Methionine Sulfoxide [cytosol] + phosphate [cytosol]. L-methionine S-oxide transport via ABC system, encoded by unknown gene and (g.240096.CDS.2386 or g.240096.CDS.3169 or g.240096.CDS.3747 or g.240096.CDS.4667) and (g.240096.CDS.2696 or g.240096.CDS.4251 or g.240096.CDS.3186 or g.240096.CDS.3302).
- L-Methionine Sulfoxide + Reduced thioredoxin <=> H2O + L-methionine + Oxidized thioredoxin in the cytosol. L-methionine-S-oxide reductase, reversible, encoded by g.240096.CDS.4726 or g.240096.CDS.4351.
- H+ [extracellular space] + L-methionine [extracellular space] <=> H+ [cytosol] + L-methionine [cytosol]. L-methionine reversible transport via proton symport, no gene assigned.
- ATP [cytosol] + H2O [cytosol] + L-methionine-R-sulfoxide [extracellular space] => ADP [cytosol] + H+ [cytosol] + L-methionine-R-sulfoxide [cytosol] + phosphate [cytosol]. L-methionine R-oxide transport via ABC system, encoded by (g.240096.CDS.3747 or g.240096.CDS.4667 or g.240096.CDS.3169 or g.240096.CDS.2386) and (g.240096.CDS.3186 or g.240096.CDS.4251 or g.240096.CDS.2696 or g.240096.CDS.3302) and unknown gene.
- ATP [cytosol] + H2O [cytosol] + L-methionine [extracellular space] => ADP [cytosol] + H+ [cytosol] + L-methionine [cytosol] + phosphate [cytosol]. L-methionine transport via ABC system, encoded by unknown gene and (g.240096.CDS.2386 or g.240096.CDS.4667 or g.240096.CDS.3747 or g.240096.CDS.3169) and (g.240096.CDS.3302 or g.240096.CDS.3186 or g.240096.CDS.4251 or g.240096.CDS.2696).
- D-Mannitol [extracellular space] + Phosphoenolpyruvate [cytosol] => D-Mannitol 1-phosphate [cytosol] + pyruvate [cytosol]. mannitol transport via PEP:Pyr PTS, encoded by g.240096.CDS.1370 and g.240096.CDS.1370 and (g.240096.CDS.5433 or g.240096.CDS.1635) and g.240096.CDS.1424 and unknown gene.
- ATP [cytosol] + H2O [cytosol] + Mn2+ [extracellular space] => ADP [cytosol] + H+ [cytosol] + Mn2+ [cytosol] + phosphate [cytosol]. manganese transport via ABC system (EC 3.6.3.35), encoded by g.240096.CDS.777 and unknown gene and g.240096.CDS.444 and g.240096.CDS.170.
- H+ [extracellular space] + Mn2+ [extracellular space] => H+ [cytosol] + Mn2+ [cytosol]. manganese transport in via proton symport, encoded by g.240096.CDS.1029.
- ATP [cytosol] + H2O [cytosol] + Molybdate [extracellular space] => ADP [cytosol] + H+ [cytosol] + Molybdate [cytosol] + phosphate [cytosol]. molybdate transport via ABC system (EC 3.6.3.29), encoded by g.240096.CDS.295.
- ATP [cytosol] + H2O [cytosol] + 3-(n-Morpholino)Propanesulfonic Acid [extracellular space] => ADP [cytosol] + H+ [cytosol] + 3-(n-Morpholino)Propanesulfonic Acid [cytosol] + phosphate [cytosol]. MOPS transport via ABC system, encoded by g.240096.CDS.4383 and unknown genes.
- ATP [cytosol] + H2O [cytosol] + methanesulfonate [extracellular space] => ADP [cytosol] + H+ [cytosol] + methanesulfonate [cytosol] + phosphate [cytosol]. methanesulfonate transport via ABC system (periplasm), encoded by g.240096.CDS.4383 and unknown genes.
- H+ [cytosol] + Nicotinate [cytosol] <=> H+ [extracellular space] + Nicotinate [extracellular space]. Nicotinic acid transport by proton symport reversible, no gene assigned.
- H+ [extracellular space] + Sodium [cytosol] <=> H+ [cytosol] + Sodium [extracellular space]. Sodium Proton Antiporter (H:Na Is 1:1), encoded by g.240096.CDS.4501 or (g.240096.CDS.3906 or g.240096.CDS.2743) or ((g.240096.CDS.5026 or g.240096.CDS.3015) and (g.240096.CDS.3906 or g.240096.CDS.2743)).
- Ammonium [extracellular space] <=> Ammonium [cytosol]. Transport of Ammonium ion, encoded by g.240096.CDS.2671.
- O2 [extracellular space] <=> O2 [cytosol]. O2 Transport (Diffusion), encoded by unknown gene.
- H+ [extracellular space] + phenylacetate [extracellular space] <=> H+ [cytosol] + phenylacetate [cytosol]. phenylacetate transport in via proton symporter, no gene assigned.
- ATP [cytosol] + H2O [cytosol] + Lead [cytosol] => ADP [cytosol] + H+ [cytosol] + Lead [extracellular space] + phosphate [cytosol]. Lead (Pb+2) ABC transporter, encoded by g.240096.CDS.2847 or g.240096.CDS.3913 or g.240096.CDS.4295.
- H+ [extracellular space] + L-phenylalanine [extracellular space] <=> H+ [cytosol] + L-phenylalanine [cytosol]. L-phenylalanine reversible transport via proton symport, encoded by unknown gene and g.240096.CDS.1791.
- ATP [cytosol] + H2O [cytosol] + phosphate [extracellular space] => ADP [cytosol] + H+ [cytosol] + 2 phosphate [cytosol]. phosphate transport via ABC system (EC 3.6.3.27), encoded by (g.240096.CDS.1948 or g.240096.CDS.2512) and g.240096.CDS.2130 and g.240096.CDS.2274 and g.240096.CDS.2479.
- H+ [extracellular space] + phosphate [extracellular space] <=> H+ [cytosol] + phosphate [cytosol]. Transport of Orthophosphate, encoded by g.240096.CDS.3283 or g.240096.CDS.3070.
- 3 Sodium [extracellular space] + phosphate [extracellular space] => 3 Sodium [cytosol] + phosphate [cytosol]. PIt7ir, encoded by g.240096.CDS.954.
- H+ [cytosol] + Diphosphate [cytosol] => H+ [extracellular space] + Diphosphate [extracellular space]. Diphosphate export via proton symport, encoded by g.240096.CDS.3283 or g.240096.CDS.3070.
- H+ [extracellular space] + Phenylpropanoate [extracellular space] <=> H+ [cytosol] + Phenylpropanoate [cytosol]. 3-phenylpropionate transport via proton symport, reversible, encoded by g.240096.CDS.3050.
- L-proline [extracellular space] <=> L-proline [cytosol]. Transport of Proline via Pat4, encoded by g.240096.CDS.2228 or g.240096.CDS.2986 or g.240096.CDS.1220.
- ATP [cytosol] + H2O [cytosol] + L-proline [extracellular space] => ADP [cytosol] + H+ [cytosol] + phosphate [cytosol] + L-proline [cytosol]. L-proline transport via ABC system, encoded by g.240096.CDS.4995 or g.240096.CDS.4920.
- H+ [extracellular space] + L-proline [extracellular space] => H+ [cytosol] + L-proline [cytosol]. L proline transport in via proton symport, no gene assigned.
- Sodium [extracellular space] + L-proline [extracellular space] => Sodium [cytosol] + L-proline [cytosol]. Na+/Proline-L Symporter, encoded by g.240096.CDS.1888 or g.240096.CDS.4016.
- ATP [cytosol] + H2O [cytosol] + Putrescine [extracellular space] => ADP [cytosol] + H+ [cytosol] + phosphate [cytosol] + Putrescine [cytosol]. Putrescine-ABC transport (EC 3.6.3.31), encoded by unknown gene and (g.240096.CDS.2340 or g.240096.CDS.1724 or g.240096.CDS.4580 or g.240096.CDS.1691 or g.240096.CDS.776 or g.240096.CDS.1607) and (g.240096.CDS.3915 or g.240096.CDS.1615) and (g.240096.CDS.1559 or g.240096.CDS.4462 or g.240096.CDS.927) and (g.240096.CDS.1761 or g.240096.CDS.1099 or g.240096.CDS.4355) and unknown genes.
- ATP [cytosol] + H2O [cytosol] + Pyridoxamine [extracellular space] => ADP [cytosol] + H+ [cytosol] + phosphate [cytosol] + Pyridoxamine [cytosol]. Pyridoxamine transport via ECF transporter, no gene assigned.
- ATP [cytosol] + H2O [cytosol] + Pyridoxine [extracellular space] => ADP [cytosol] + H+ [cytosol] + phosphate [cytosol] + Pyridoxine [cytosol]. Pyridoxine transport via ECF transporter, no gene assigned.
- ATP [cytosol] + H2O [cytosol] + Pyridoxal [extracellular space] => ADP [cytosol] + H+ [cytosol] + phosphate [cytosol] + Pyridoxal [cytosol]. Pyridoxal transport via ECF transporter, no gene assigned.
- H+ [extracellular space] + Riboflavin [extracellular space] <=> H+ [cytosol] + Riboflavin [cytosol]. riboflavin transport in via proton symport reversible, encoded by g.240096.CDS.2074.
- Phosphoenolpyruvate [cytosol] + Salicin [extracellular space] => pyruvate [cytosol] + Salicin 6-phosphate [cytosol]. salicin transport via PEP:Pyr PTS, encoded by unknown genes and (g.240096.CDS.5433 or g.240096.CDS.1635) and unknown genes.
- Phosphoenolpyruvate [cytosol] + D-glucitol [extracellular space] => pyruvate [cytosol] + D-Sorbitol 6-phosphate [cytosol]. D sorbitol transport via PEPPyr PTS, encoded by (g.240096.CDS.5433 or g.240096.CDS.1635) and unknown genes.
- H+ [extracellular space] + L-serine [extracellular space] <=> H+ [cytosol] + L-serine [cytosol]. L-serine reversible transport via proton symport, encoded by g.240096.CDS.842.
- ATP [cytosol] + H2O [cytosol] + Siroheme [extracellular space] => ADP [cytosol] + H+ [cytosol] + phosphate [cytosol] + Siroheme [cytosol]. Siroheme transport via ABC system, no gene assigned.
- H+ [extracellular space] + sulfate [extracellular space] <=> H+ [cytosol] + sulfate [cytosol]. sulfate transport in via proton symport, encoded by g.240096.CDS.254 or (g.240096.CDS.4541 or g.240096.CDS.775).
- ATP [cytosol] + H2O [cytosol] + Spermidine [extracellular space] => ADP [cytosol] + H+ [cytosol] + phosphate [cytosol] + Spermidine [cytosol]. spermidine transport via ABC system (EC 3.6.3.31), encoded by (g.240096.CDS.1761 or g.240096.CDS.1099 or g.240096.CDS.4355) and unknown genes and (g.240096.CDS.1559 or g.240096.CDS.4462 or g.240096.CDS.927) and (g.240096.CDS.1615 or g.240096.CDS.3915) and (g.240096.CDS.2340 or g.240096.CDS.1724 or g.240096.CDS.4580 or g.240096.CDS.776 or g.240096.CDS.1691 or g.240096.CDS.1607).
- Phosphoenolpyruvate [cytosol] + Sucrose [extracellular space] => pyruvate [cytosol] + Sucrose 6-phosphate [cytosol]. sucrose transport via PEP:Pyr PTS, encoded by (g.240096.CDS.1635 or g.240096.CDS.5433) and unknown genes.
- ATP [cytosol] + H2O [cytosol] + sulfoacetate [extracellular space] => ADP [cytosol] + H+ [cytosol] + phosphate [cytosol] + sulfoacetate [cytosol]. sulfoacetate transport via ABC system, encoded by unknown gene and g.240096.CDS.4383 and unknown gene.
- ATP [cytosol] + H2O [cytosol] + sulfate [extracellular space] => ADP [cytosol] + H+ [cytosol] + phosphate [cytosol] + sulfate [cytosol]. sulfate transport via ABC system (EC 3.6.3.25), encoded by g.240096.CDS.4054 and g.240096.CDS.4431 and g.240096.CDS.4182 and g.240096.CDS.4398.
- ATP [cytosol] + H2O [cytosol] + Taurine [extracellular space] => ADP [cytosol] + H+ [cytosol] + phosphate [cytosol] + Taurine [cytosol]. taurine transport via ABC system (EC 3.6.3.36), encoded by (unknown gene and g.240096.CDS.4383 and unknown gene) or g.240096.CDS.2852 or g.240096.CDS.2051.
- H+ [extracellular space] + Thymidine [extracellular space] <=> H+ [cytosol] + Thymidine [cytosol]. Thymidine Transport in via Proton Symport Reversible, encoded by g.240096.CDS.4675.
- ATP [cytosol] + H2O [cytosol] + Thiamin [extracellular space] => ADP [cytosol] + H+ [cytosol] + phosphate [cytosol] + Thiamin [cytosol]. thiamine transport via ABC system, encoded by unknown genes and g.240096.CDS.5131.
- H+ [extracellular space] + L-threonine [extracellular space] <=> H+ [cytosol] + L-threonine [cytosol]. L-threonine reversible transport via proton symport, no gene assigned.
- Phosphoenolpyruvate [cytosol] + Trehalose [extracellular space] => pyruvate [cytosol] + alpha,alpha-Trehalose 6-phosphate [cytosol]. trehalose transport via PEP:Pyr PTS (EC 2.7.1.69), encoded by unknown genes and (g.240096.CDS.5433 or g.240096.CDS.1635) and unknown gene.
- ATP [cytosol] + H2O [cytosol] + thiosulfate(2-) [extracellular space] => ADP [cytosol] + H+ [cytosol] + phosphate [cytosol] + thiosulfate(2-) [cytosol]. thiosulfate transport via ABC system (EC 3.6.3.25), encoded by g.240096.CDS.4431 or g.240096.CDS.4054.
- H+ [extracellular space] + L-tyrosine [extracellular space] <=> H+ [cytosol] + L-tyrosine [cytosol]. L-tyrosine reversible transport via proton symport, no gene assigned.
- H+ [extracellular space] + uracil [extracellular space] => H+ [cytosol] + uracil [cytosol]. uracil transport in via proton symport, encoded by g.240096.CDS.1258.
- H+ [extracellular space] + Uridine [extracellular space] <=> H+ [cytosol] + Uridine [cytosol]. Uridine Transport in via Proton Symport Reversible, encoded by g.240096.CDS.4675.
- ATP [cytosol] + H2O [cytosol] + L-valine [extracellular space] => ADP [cytosol] + H+ [cytosol] + phosphate [cytosol] + L-valine [cytosol]. L-valine transport via ABC system, encoded by (g.240096.CDS.4578 or g.240096.CDS.3971 or g.240096.CDS.1586 or g.240096.CDS.1529) or (g.240096.CDS.4440 or g.240096.CDS.1364 or g.240096.CDS.4786 or g.240096.CDS.912 or g.240096.CDS.4996) or (g.240096.CDS.1039 or g.240096.CDS.4283 or g.240096.CDS.4407 or g.240096.CDS.1626) or (g.240096.CDS.1126 or g.240096.CDS.4855 or g.240096.CDS.4368 or g.240096.CDS.1417) or (g.240096.CDS.1290 or g.240096.CDS.4260 or g.240096.CDS.4614 or g.240096.CDS.1814).
- H+ [extracellular space] + L-valine [extracellular space] <=> H+ [cytosol] + L-valine [cytosol]. L-valine reversible transport via proton symport, encoded by g.240096.CDS.3986 or g.240096.CDS.4723 or g.240096.CDS.2556.
- H+ [extracellular space] + Xanthine [extracellular space] => H+ [cytosol] + Xanthine [cytosol]. xanthine transport in via proton symport, encoded by g.240096.CDS.4382 or g.240096.CDS.1666.
- L-glutamate(1-) [extracellular space] + Sodium [extracellular space] => L-glutamate(1-) [cytosol] + Sodium [cytosol]. Major Facilitator (Mfs) Tcdb:2.A.18.6.3, encoded by g.240096.CDS.933.
- Chloride [extracellular space] <=> Chloride [cytosol]. Major Facilitator(MFS) TCDB:2.A.1.14.6, encoded by unknown gene.
- L-aspartate(1-) [extracellular space] + 2 H+ [extracellular space] <=> L-aspartate(1-) [cytosol] + 2 H+ [cytosol]. Aspartate transport via proton symport (2 H), encoded by g.240096.CDS.4638.
- L-aspartate(1-) [cytosol] => L-aspartate(1-) [extracellular space]. Diffusion of Aspartate into Blood, no gene assigned.
- Co2+ [cytosol] <=> Co2+ [extracellular space]. cobalt transport in/out via permease (no H+), encoded by g.240096.CDS.1356 or g.240096.CDS.3293.
- ATP [cytosol] + Co2+ [extracellular space] + H2O [cytosol] => ADP [cytosol] + Co2+ [cytosol] + H+ [cytosol] + phosphate [cytosol]. Cobalt transport via ABC system, no gene assigned.
- ATP [cytosol] + Cu2+ [extracellular space] + H2O [cytosol] => ADP [cytosol] + Cu2+ [cytosol] + H+ [cytosol] + phosphate [cytosol]. Copper transport via ABC system (EC 3.6.3.4), encoded by g.240096.CDS.3913 or g.240096.CDS.2847 or g.240096.CDS.4295.
- ATP [cytosol] + Cu2+ [cytosol] + H2O [cytosol] => ADP [cytosol] + Cu2+ [extracellular space] + H+ [cytosol] + phosphate [cytosol]. Copper export via ATPase (EC 3.6.3, 3.6.3.4), encoded by g.240096.CDS.3913 or g.240096.CDS.2847 or g.240096.CDS.4295.
- Fumarate [cytosol] <=> Fumarate [extracellular space]. Fumarate transport via diffusion, no gene assigned.
- Fumarate [extracellular space] + 2 H+ [extracellular space] => Fumarate [cytosol] + 2 H+ [cytosol]. Fumarate transport via proton symport (2 H), encoded by g.240096.CDS.4638.
- H+ [extracellular space] + L-lysinium(1+) [extracellular space] <=> H+ [cytosol] + L-lysinium(1+) [cytosol]. L-lysine reversible transport via proton symport, encoded by g.240096.CDS.4179 or g.240096.CDS.2646.
- H+ [extracellular space] + L-lysinium(1+) [cytosol] => H+ [cytosol] + L-lysinium(1+) [extracellular space]. L-lysine transport out via proton antiport (cytoplasm to extracellular), encoded by g.240096.CDS.2902 or g.240096.CDS.629.
- ATP [cytosol] + H2O [cytosol] + magnesium [extracellular space] => ADP [cytosol] + H+ [cytosol] + magnesium [cytosol] + phosphate [cytosol]. magnesium transport via ABC system (EC 3.6.3.2), encoded by unknown gene.
- magnesium [cytosol] <=> magnesium [extracellular space]. magnesium transport in/out via permease (no H+), encoded by g.240096.CDS.3293 or g.240096.CDS.1356.
- propionate [cytosol] => propionate [extracellular space]. propionate transporter, irreversible, no gene assigned.
- H+ [extracellular space] + propionate [extracellular space] => H+ [cytosol] + propionate [cytosol]. propionate transport in via proton symport irreversible, no gene assigned.
- H+ [cytosol] + propionate [cytosol] <=> H+ [extracellular space] + propionate [extracellular space]. Propionate transport via proton symport reversible, no gene assigned.
- ATP [cytosol] + H2O [cytosol] + D-ribose [cytosol] => ADP [cytosol] + H+ [cytosol] + phosphate [cytosol] + D-ribose [extracellular space]. D-ribose transport out via ABC system, encoded by unknown gene and g.240096.CDS.1489 and (g.240096.CDS.1291 or g.240096.CDS.1376) and (g.240096.CDS.1763 or g.240096.CDS.1647).
- ATP [cytosol] + H2O [cytosol] + D-ribose [extracellular space] => ADP [cytosol] + H+ [cytosol] + phosphate [cytosol] + D-ribose [cytosol]. D-ribose transport via ABC system (EC 3.6.3.17), encoded by (g.240096.CDS.1291 or g.240096.CDS.1376) and g.240096.CDS.1489 and unknown gene and (g.240096.CDS.1763 or g.240096.CDS.1647).
- Succinate [cytosol] <=> Succinate [extracellular space]. Succinate transport via diffusion, no gene assigned.
- 2 H+ [extracellular space] + Succinate [extracellular space] => 2 H+ [cytosol] + Succinate [cytosol]. succinate transport via proton symport (2 H), encoded by g.240096.CDS.4638.

Subsystem: Transport, extracellular